Starch and sucrose metabolism in Salmonella enterica subsp enterica serovar Schwarzengrund str SL480
Subsystem of AGORA2 Salmonella enterica subsp enterica serovar Schwarzengrund str SL480, a genome-scale metabolic model of Salmonella enterica subsp enterica serovar Schwarzengrund str SL480, version 2.01. It holds 24 reactions and 29 genes.

reaction | equation | compartment | EC | gene rule | PMID
AMALT1: Amylomaltase (maltotriose) | Maltose + maltotriose -> D-glucose + Maltotetraose | cytosol | 2.4.1.25 | SESB_RS02470 | -
MADGBG: beta-glucosidase (methyl-alpha-D-glucoside) | H2O + alpha-Methyl-D-glucoside <-> D-glucose + methanol | cytosol | 3.2.1.21 | SESB_RS03715 or WP_000871554.1 | -
MBDGBG: beta-glucosidase | H2O + beta-Methylglucoside <-> D-glucose + methanol | cytosol | 3.2.1.21 | WP_000871554.1 or SESB_RS03715 | -
S1FBFRCTSLT: Sucrose:sucrose 1F-beta-D-fructosyltransferase | 2 Sucrose <-> 1F-beta-D-Fructosylsucrose + D-glucose | cytosol | - | WP_000191405.1 or SESB_RS11085 | -
AMALT2: Amylomaltase (maltotetraose) | Maltose + Maltotetraose -> D-glucose + maltopentaose | cytosol | 2.4.1.25 | SESB_RS02470 | -
AMALT3: Amylomaltase (maltopentaose) | Maltose + maltopentaose -> D-glucose + Maltohexaose | cytosol | 2.4.1.25 | SESB_RS02470 | -
AMALT4: Amylomaltase (maltohexaose) | Maltose + Maltohexaose -> D-glucose + maltoheptaose | cytosol | 2.4.1.25 | SESB_RS02470 | -
MLTP3: Maltodextrin phosphorylase (maltoheptaose) | maltoheptaose + phosphate <-> D-Glucose 1-phosphate + Maltohexaose | cytosol | 2.4.1.1 | WP_000082253.1 or SESB_RS02475 | -
G16BPS: 3 phospho D glyceroyl phosphate alpha D glucose 1 phosphate 6 phosphotransferase | 3-Phospho-D-glyceroyl phosphate + D-Glucose 1-phosphate <-> 3-Phospho-D-glycerate + Alpha-D-Glucose 1,6-bisphosphate | cytosol | - | SESB_RS13600 | -
G1PCT: Glucose-1-phosphate cytidylyltransferase (EC 2.7.7.33) | CTP + D-Glucose 1-phosphate + H+ <-> CDPglucose + Diphosphate | cytosol | 2.7.7.33 | WP_000648783.1 or SESB_RS07350 | -
MLTP1: Maltodextrin phosphorylase (maltopentaose) | maltopentaose + phosphate <-> D-Glucose 1-phosphate + Maltotetraose | cytosol | 2.4.1.1 | WP_000082253.1 or SESB_RS02475 | -
MLTP2: Maltodextrin phosphorylase (maltohexaose) | Maltohexaose + phosphate <-> D-Glucose 1-phosphate + maltopentaose | cytosol | 2.4.1.1 | WP_000082253.1 or SESB_RS02475 | -
BGLA: 1,4-beta-D-Glucan glucohydrolase | cellobiose + H2O -> 2 D-glucose | cytosol | 3.2.1.21 | SESB_RS03715 or WP_000871554.1 | -
CELLBK: beta-glucoside kinase, cellobiose kinase | ATP + cellobiose -> 6-Phospho-beta-D-glucosyl-(1,4)-D-glucose + ADP + H+ | cytosol | - | WP_001531081.1 or SESB_RS19875 | -
GLCS1: glycogen synthase (ADPGlc) | ADP alpha-D-glucoside(2-) -> ADP + Glycogen + H+ | cytosol | 2.4.1.21 | SESB_RS02530 | -
GLCP: glycogen phosphorylase | Glycogen + phosphate -> D-Glucose 1-phosphate | cytosol | - | (WP_000082253.1 or SESB_RS02475) or (SESB_RS02525 or WP_000993424.1) | -
MALT: Alpha-Glucosidase | H2O + Maltose -> 2 D-glucose | cytosol | 3.2.1.20 | WP_001087035.1 or SESB_RS12830 | -
MALT6PH: maltose-6-phosphate hydrolase | H2O + Maltose 6-phosphate -> D-Glucose 6-phosphate + D-glucose | cytosol | 3.2.1.122 | - | -
TRE6PS: alpha,alpha-trehalose-phosphate synthase (UDP-forming) | D-Glucose 6-phosphate + UDPglucose -> H+ + alpha,alpha-Trehalose 6-phosphate + UDP | cytosol | 2.4.1.15 | SESB_RS20110 | -
TRE6PH: trehalose-6-phosphate hydrolase | H2O + alpha,alpha-Trehalose 6-phosphate -> D-Glucose 6-phosphate + D-glucose | cytosol | 3.2.1.93 | SESB_RS00200 | -
TRE6PP: trehalose-phosphatase | H2O + alpha,alpha-Trehalose 6-phosphate -> phosphate + Trehalose | cytosol | 3.1.3.12 | SESB_RS20115 | -
TREH: Alpha, Alpha-Trehalase | H2O + Trehalose -> 2 D-glucose | cytosol | 3.2.1.28 | (WP_000612816.1 or WP_000934254.1 or SESB_RS14340) or SESB_RS02860 or (WP_000945953.1 or SESB_RS15325) | -
MALTATr: maltose O-acetyltransferase | Acetyl-CoA + Maltose <-> Acetyl-maltose + CoA | cytosol | 2.3.1.79 | WP_001278791.1 or SESB_RS13160 | -
UDPGP: UDPglucose Pyrophosphohydrolase | H2O + UDPglucose -> D-Glucose 1-phosphate + 2 H+ + UMP | cytosol | 3.6.1.45, 3.6.1.8, 3.6.1.9 | SESB_RS19450 | -